Path2Models BMID000000141738: Aminobenzoate degradation
Organism: Xanthomonas axonopodis pv. citri (strain 306)
28 reactions and 29 genes.
The model assigns no subsystems; reactions are grouped by the KEGG pathway of their KEGG reaction, so a group may be only a fragment of its pathway. Arrows are two-way because the pipeline did not curate directions.

reaction | equation | compartment | EC | gene rule | PMID
MNXR1863_i: (S)-3-Hydroxybutanoyl-CoA hydro-lyase | H2O + crotonoyl-CoA(4-) <-> (S)-3-hydroxybutanoyl-CoA(4-) | intracellular | 4.2.1.-, 4.2.1.116, 4.2.1.17, 4.2.1.55 | XAC1318 or XAC1584 or MetaCyc_GH55_1315_MONOMER or MetaCyc_GH55_1584_MONOMER or MetaCyc_GH55_1853_MONOMER | -
MNXR6332_i: 4-Nitrophenyl phosphate phosphohydrolase | H2O + 4-nitrophenyl phosphate <-> H(+) + 4-nitrophenolate + phosphate | intracellular | 3.1.3.1, 3.1.3.2, 3.1.3.41 | XAC2759 or XAC4166 or XAC4167 or XAC0557 or XAC0812 or XAC4132 or XAC4277 or XAC4369 | -
MNXR17476_i: R07697 | boric acid + phenol <-> phenylboronic acid + dioxygen | intracellular | 1.14.-.- | XAC3170 | -
MNXR56771_i: Protocatechuate:oxygen 4,5-oxidoreductase (decyclizing) | H(+) + 4-Carboxy-2-hydroxymuconate semialdehyde <-> 3,4-dihydroxybenzoate + dioxygen | intracellular | 1.13.11.8 | XAC0878 or XAC0879 or MetaCyc_GH55_878_MONOMER or MetaCyc_GH55_879_MONOMER | -
MNXR5340_i: vanillate:oxygen oxidoreductase (demethylating) | H2O + 3,4-dihydroxybenzoate + formaldehyde + NAD(+) <-> H(+) + NADH(2-) + dioxygen + vanillate | intracellular | 1.14.13.82 | XAC0310 or XAC0311 or XAC0362 or XAC0363 or MetaCyc_GH55_310_MONOMER | -
MNXR988_i: Benzaldehyde:NAD+ oxidoreductase | H2O + benzaldehyde + NAD(+) <-> 2 H(+) + NADH(2-) + benzoate | intracellular | 1.17.1.4, 1.2.1.21, 1.2.1.24, 1.2.1.28, 1.2.1.29, 1.2.1.3, 1.2.1.36, 1.2.1.39, 1.2.1.5, 1.2.1.64, 1.5.1.12 | XAC0354 or MetaCyc_GH55_354_MONOMER | -
MNXR59251_i: Benzoyl phosphate phosphohydrolase | H2O + Benzoyl phosphate <-> 2 H(+) + benzoate + phosphate | intracellular | 3.6.1.7 | XAC0939 | -
MNXR9831_i: Acylamide aminohydrolase | H2O + benzamide <-> NH4(+) + benzoate | intracellular | 3.5.1.13, 3.5.1.4, 3.5.5.1 | XAC1002 | -
MNXR6971_i: benzaldehyde:NADP+ oxidoreductase | H2O + benzaldehyde + NADP(+) <-> 2 H(+) + benzoate + NADPH | intracellular | 1.2.1.28, 1.2.1.5, 1.2.1.7 | XAC0354 | -
MNXR6101_i: Anthranilate,NADH:oxygen oxidoreductase (1,2-hydroxylating, deaminating, decarboxylating) | 3 H(+) + NADH(2-) + anthranilate + dioxygen <-> CO(2) + NH4(+) + catechol + NAD(+) | intracellular | 1.14.12.1 | XAC2940 | -
MNXR5836_i: Anthranilate,NADPH:oxygen oxidoreductase (1,2-hydroxylating, deaminating, decarboxylating) | 3 H(+) + anthranilate + dioxygen + NADPH <-> CO(2) + NH4(+) + catechol + NADP(+) | intracellular | 1.14.12.1 | XAC2940 | -
MNXR17485_i: nitrobenzene 1,2-dioxygenase | H(+) + dioxygen + nitrobenzene <-> nitrite + catechol | intracellular | 1.14.-.- | XAC3170 | -
MNXR17479_i: aniline dioxygenase | dioxygen + aniline <-> NH4(+) + catechol | intracellular | 1.14.-.- | XAC3170 | -
MNXR7488_i: phenol,NADPH:oxogen oxidoreductase (2-hydroxylating) | H(+) + phenol + dioxygen + NADPH <-> catechol + H2O + NADP(+) | intracellular | 1.14.13.7 | MetaCyc_GH55_4065_MONOMER | -
MNXR10055_i: 4-Hydroxybenzaldehyde:NADP+ oxidoreductase | H2O + NADP(+) + 4-hydroxybenzaldehyde <-> 2 H(+) + 4-hydroxybenzoate + NADPH | intracellular | 1.2.1.-, 1.2.1.64, 1.2.1.7 | XAC0354 | -
MNXR5337_i: 4-hydroxybenzaldehyde:NAD+ oxidoreductase | H2O + 4-hydroxybenzaldehyde + NAD(+) <-> 2 H(+) + NADH(2-) + 4-hydroxybenzoate | intracellular | 1.17.1.4, 1.2.1.28, 1.2.1.64, 1.2.1.67 | XAC0354 | -
MNXR5336_i: vanillin:NAD oxidoreductase | H2O + vanillin + NAD(+) <-> 2 H(+) + NADH(2-) + vanillate | intracellular | 1.2.1.67 | MetaCyc_GH55_354_MONOMER | -
MNXR60471_i: R07668 | H(+) + cob(I)alamin + vanillate <-> 3,4-dihydroxybenzoate + Methylcobalamin | intracellular | 2.1.1.- | XAC0310 or XAC0311 or XAC0362 or XAC0363 | -
MNXR22490_i: RXN-2.c | 3,4-dihydroxybenzoate + 5-methyltetrahydrofolate(2-) <-> (6S)-5,6,7,8-tetrahydrofolate + vanillate | intracellular | 2.1.1.- | XAC0310 or XAC0311 or XAC0362 or XAC0363 or MetaCyc_GH55_310_MONOMER | -
MNXR15622_i: 4-carboxy-2-hydroxymuconate semialdehyde hemiacetal:NADP+ 2-oxidoreductase | H(+) + 2-oxo-2H-pyran-4,6-dicarboxylate + NADPH <-> 4-carboxy-2-hydroxymuconate semialdehyde hemiacetal + NADP(+) | intracellular | 1.1.1.312, 1.2.1.45 | - | -
MNXR59655_i: 2-Hydroxy-2-hydropyrone-4,6-dicarboxylate lyase (decyclizing) | 4-carboxy-2-hydroxymuconate semialdehyde hemiacetal <-> 4-Carboxy-2-hydroxymuconate semialdehyde | intracellular | 5.5.1.1 | - | -
MNXR17503_i: R07727 | H2O + 2-hydroxylaminobenzoate + 2 NADP(+) <-> 2 H(+) + 2 NADPH + 2-nitrobenzoate | intracellular | 1.7.1.- | - | -
MNXR15996_i: R05265 | 3 H(+) + 2-hydroxy-4-nitrophenolate + dioxygen <-> nitrite + H2O + benzene-1,2,4-triol | intracellular | 1.14.-.- | XAC3170 | -
MNXR15623_i: 3-O-Methylgallate:oxygen 4,5-oxidoreductase (decyclizing) | H(+) + 2-oxo-2H-pyran-4,6-dicarboxylate + methanol <-> 3-O-methylgallate + dioxygen | intracellular | 1.13.11.-, 1.13.11.8 | XAC0878 or XAC0879 | -
MNXR18741_i: 3-O-methylgallate:oxygen 3,4-oxidoreductase (decyclizing) | H(+) + 4-carboxy-2-hydroxy-6-methoxy-6-oxohexa-2,4-dienoate <-> 3-O-methylgallate + dioxygen | intracellular | 1.13.11.-, 1.13.11.8 | XAC0878 or XAC0879 | -
MNXR18942_i: Gallate:oxygen 4,5-oxidoreductase (decyclizing) | 2 H(+) + (1E)-4-oxobut-1-ene-1,2,4-tricarboxylate <-> dioxygen + gallate | intracellular | 1.13.11.57, 1.13.11.8 | XAC0878 or XAC0879 | -
MNXR22516_i: 2-pyrone-4,6-dicarboxylate lactonohydrolase | H(+) + (1E)-4-oxobut-1-ene-1,2,4-tricarboxylate <-> 2-oxo-2H-pyran-4,6-dicarboxylate + H2O | intracellular | 3.1.1.57 | - | -
MNXR17506_i: R07730 | 3-hydroxyanthranilate <-> 2-hydroxylaminobenzoate | intracellular | 5.4.99.- | - | -